Vancomycin resistance - Staphylococcus aureus subsp. aureus JKD6008 (MRSA/VISA)
KEGG pathway suk01502
Organism: Staphylococcus aureus subsp. aureus JKD6008 (MRSA/VISA) (Prokaryotes > Bacteria > Bacilli > Staphylococcus)
Derived from the reference map by orthology, which does not show that the pathway is active here.
Class: Human Diseases > Drug resistance: antimicrobial

Vancomycin (VCM) is a glycopeptide antibiotic agent that inhibits the synthesis of peptidolgycan in the production of bacterial cell walls. It is active in most Gram-positive bacteria and acts by binding to the D-Ala-D-Ala C-terminus of pentapeptide, thus blocking the addition of subunits to the peptidoglycan backbone. The resistance to VCM was first described among enterococci in the late 1980s in Europe. Subsequently, vancomycin-resistant enteococci (VRE) have been observed in many countries. The genes encoding resistance are carried on plasmids that can tranfer themselves from cell to cell and on tranponsons that can jump from plamids to the chromosome. Up to now, at least six resistance operon types are characterized, namely VanA, VanB, VanC, VanD, VanE and VanG. The VanA and VanB operons are detected on plasmids or in the chromosome, whereas the rest are found in the chromosome. In addition, Streptomyces, which is non-pathogenic, non-glycopeptide-producing actinomycete, also shows high-level resistance to VCM. In Streptomyces, novel genes (vanK and vanJ) are characterized with no counterparts found in the resistance clusters of pathogenic bacteria. The expression of vancomycin resistance pathway is induced by the VanS-VanR two component system, and D-Ala-D-Lac or D-Ala-D-Ser dipsipeptides are formed in place of D-Ala-D-Ala dipeptide. Thus, VCM cannot bind to pentadepsipeptide[D-Lac] or pentadepsipeptide[D-Ser]. The D-Ala-D-Lac variation shows high levels of resistance to VCM, especially in VanA type, wheras the D-Ala-D-Ser variation shows low levels of resistance. The modified pepidoglycan can interact with cross-linking enzymes (PBPs), thus cell wall is successfully formed.

Genes
* ddl (SAA6008_02121): D-alanyl-alanine synthetase [K01921; EC 6.3.2.4]
* alr2 (SAA6008_01363): alanine racemase family protein [K01775; EC 5.1.1.1]
* alr (SAA6008_02109): alanine racemase 1 [K01775; EC 5.1.1.1]
* murF (SAA6008_02120): putative UDP-N-acetylmuramoylalanyl-D-glutamyl-2,6-diaminopimelate--D-alanyl-D-alanyl ligase [K01929; EC 6.3.2.10]
* mraY (SAA6008_01136): phospho-N-acetylmuramoyl-pentapeptide-transfera se [K01000; EC 2.7.8.13]
* murG (SAA6008_01386): N-acetylglucosaminyl transferase, MurG [K02563; EC 2.4.1.227]
